NT5042 (franciscozorrilla/melanie_screen_GEMs): Membrane Metabolism
Organism: an organism or community that the file does not name
9 reactions and 2 genes.
The model file names no subsystems; reactions are grouped by the subsystem or pathway that their identifiers have in BiGG, VMH, KEGG or MetaCyc, so a group may be only a fragment of its pathway.

1. FASm220
   3 H+ + (S)-Methylmalonyl-CoA + 2 Nicotinamide adenine dinucleotide phosphate - reduced + Arachidic acid => CO2 + Coenzyme A + H2O + 2 Nicotinamide adenine dinucleotide phosphate + Methyl behenic acid  (cytosol)
   Genes: NC_014334_2_2551

2. FASm240
   3 H+ + (S)-Methylmalonyl-CoA + 2 Nicotinamide adenine dinucleotide phosphate - reduced + Methyl behenic acid => CO2 + Coenzyme A + H2O + 2 Nicotinamide adenine dinucleotide phosphate + Dimethyl lignoceric acid  (cytosol)
   Genes: NC_014334_2_2551

3. FASm260
   3 H+ + (S)-Methylmalonyl-CoA + 2 Nicotinamide adenine dinucleotide phosphate - reduced + Dimethyl lignoceric acid => CO2 + Coenzyme A + H2O + 2 Nicotinamide adenine dinucleotide phosphate + Tri-methyl hexacosanoate  (cytosol)
   Genes: NC_014334_2_2551

4. FASm280
   3 H+ + (S)-Methylmalonyl-CoA + 2 Nicotinamide adenine dinucleotide phosphate - reduced + Tri-methyl hexacosanoate => CO2 + Coenzyme A + H2O + 2 Nicotinamide adenine dinucleotide phosphate + Tetra-methyl octacosanoate  (cytosol)
   Genes: NC_014334_2_2551

5. PDIMAS
   2 H+ + 2 Tetra-methyl octacosanoate + Phthiocerol A => 2 H2O + Phthiocerol dimycocerosate A (Mtb)  (cytosol)

6. PREPTHS
   14 H+ + 2 Malonyl-CoA + 2 (S)-Methylmalonyl-CoA + 10 Nicotinamide adenine dinucleotide phosphate - reduced + Eicosanoyl-ACP (n-C20:0) => 2 CO2 + 4 Coenzyme A + 5 H2O + 10 Nicotinamide adenine dinucleotide phosphate + Phthiocerol precursor bound ACP  (cytosol)
   Genes: NC_011352_1_34

7. PREPHACPH
   H2O + Phthiocerol precursor bound ACP => Acyl carrier protein + H+ + Phthiocerol precursor  (cytosol)

8. PHTHDLS
   H+ + Phthiocerol precursor => CO2 + Phthiodolone  (cytosol)

9. PHTHS
   S-Adenosyl-L-methionine + Nicotinamide adenine dinucleotide phosphate - reduced + Phthiodolone => S-Adenosyl-L-homocysteine + Nicotinamide adenine dinucleotide phosphate + Phthiocerol A  (cytosol)